EMBL GEMs Eubacterium rectale ATCC 33656: Starch metabolism
Organism: Eubacterium rectale ATCC 33656
3 reactions and 2 genes.
The model file names no subsystems; reactions are grouped by the subsystem or pathway that their identifiers have in BiGG, VMH, KEGG or MetaCyc, so a group may be only a fragment of its pathway.

- 499 H2O + Starch n=1200 repeat units (300 repeat units amylose, 900 repeat units amylopectin, corresponds to potatoe starch) → 100 D-Glucose + 100 Maltose + 300 Maltotriose in the extracellular space. Starch hydrolysis by alpha-1,4-amylase and alpha-1,6 pullulanase, encoded by MIO91_RS02465 and pulA.
- 199 H2O + Amylose (n=300 repeat units, alpha-1,4-glc) → 100 D-Glucose + 100 Maltose in the extracellular space. Amylose hydrolysis by alpha-1,4-amylase, encoded by MIO91_RS02465.
- 399 H2O + Pullulan (n=1200 repeat units, alpha-1,4 and alph-1,6 bounds) → 400 Maltotriose in the extracellular space. Pullulane hydrolysis by alpha-1,6 pullulanase and ?, encoded by pulA.